Pseudomonas_SEED_model (YongNie-PKU/GSMM-models): Polycyclic aromatic hydrocarbon degradation
Organism: an organism or community that the file does not name
3 reactions and 3 genes.
The model file names no subsystems; reactions are grouped by the subsystem or pathway that their identifiers have in BiGG, VMH, KEGG or MetaCyc, so a group may be only a fragment of its pathway.

- H2O + NAD + 1-Hydroxy-2-naphthaldehyde ⇌ NADH + 2 H+ + 1-Hydroxy-2-naphthoate in the cytosol_0. rxn03921 (EC 1.2.1.-), encoded by ENSB:XQVTTtiPTww6kKj or ENSB:U-KDKxdsEH_eWVe.
- NADH + O2 + H+ + Terephthalate ⇌ NAD + Terephthalate-1,2-cis-dihydrodiol in the cytosol_0. benzene 1 4 dicarboxylate NADH oxygen oxidoreductase 1 2 hydroxylating (EC 1.14.12.15), encoded by ENSB:1xydkxwUxvTlAv3.
- H2O + NAD + o-Formylbenzoic acid ⇌ NADH + 2 H+ + Phthalate in the cytosol_0. 2 formylbenzoate NAD plus oxidoreductase (EC 1.2.1.78), encoded by ENSB:U-KDKxdsEH_eWVe or ENSB:XQVTTtiPTww6kKj.